Pathway: RNA polymerase - Aquimarina sp. ERC-38
KEGG pathway aqe03020
Organism: Aquimarina sp. ERC-38 (Prokaryotes > Bacteria > Bacteroidota > Aquimarina)
Genes are placed on KEGG's reference pathway by orthology. The organism may not use every step.
Class: Genetic Information Processing > Transcription

[Genes]
* rpoB (NBT05_10545): DNA-directed RNA polymerase subunit beta [K03043; EC 2.7.7.6]
* rpoC (NBT05_10550): DNA-directed RNA polymerase subunit beta' [K03046; EC 2.7.7.6]
* NBT05_09570: DNA-directed RNA polymerase subunit alpha [K03040; EC 2.7.7.6]
